Stanieria-Cyanosphaera (paromita98/RECONSTRUCTION-OF-GENOME-SCALE-METABOLIC-MODEL): LWP-GS
Organism: Stanieria cyanosphaera
7 reactions and 3 genes.

reaction | equation | compartment | EC | gene rule | PMID
5,10-methylenetetrahydrofolate:NADP+ oxidoreductase | NADP + 5-10-Methylenetetrahydrofolate ⇌ NADPH + 5-10-Methenyltetrahydrofolate | cytosol | 1.5.1.5 | NC_019748_1_1893774_1892914 | -
5,10-Methenyltetrahydrofolate 5-hydrolase(decyclizing) | H2O + 5-10-Methenyltetrahydrofolate ⇌ H+ + 10-Formyltetrahydrofolate | cytosol | 3.5.4.9 | NC_019748_1_1893762_1892908 | -
carbon monoxide dehydrogenase/acetyl-CoA synthase (CODH/ACS) | H+ + Acetyl-CoA + H4MPT → CoA + CO + 5-Methyl-H4MPT | cytosol | 1.2.7.4 | - | - Closed in the default model.
carbon-monoxide,water:ferredoxin oxidoreductase | H2O + CO + 2 Oxidizedferredoxin ⇌ 3 H+ + CO2 + 2 Reducedferredoxin | cytosol | 1.2.7.4 | - | -
formate dehydrogenase (ferredoxin) | H+ + CO2 + 2 Reducedferredoxin → Formate + 2 Oxidizedferredoxin | cytosol | 1.17.99.7 | NC_019748_1_1716230_1718476 | -
Formate:tetrahydrofolate ligase (ADP-forming) | ATP + Formate + Tetrahydrofolate → Phosphate + ADP + 10-Formyltetrahydrofolate | cytosol | 6.3.4.3 | - | -
formate dehydrogenase (hydrogenase) | H+ + Formate → CO2 + H2 | cytosol | 1.17.99.7 | NC_019748_1_1716230_1718476 | -